C_beijerinckii_791 (DriesClose/Validation-PaRMMoSaHN): 1,3-propanediol biosynthesis (engineered)
Organism: an organism or community that the file does not name
28 reactions and 10 genes.

reaction | equation | compartment | EC | gene rule | PMID
rxn00216_c0: ATP:D-glucose 6-phosphotransferase | D-Glucose + ATP -> H+ + ADP + D-glucose-6-phosphate | cytosol | 2.7.1.1, 2.7.1.2 | HFBJIN_24080 or HFBJIN_24985 | -
rxn00558_c0: D-glucose-6-phosphate aldose-ketose-isomerase | D-glucose-6-phosphate <-> D-fructose-6-phosphate | cytosol | 5.3.1.9 | HFBJIN_01820 | -
rxn00545_c0: ATP:D-fructose-6-phosphate 1-phosphotransferase | ATP + D-fructose-6-phosphate -> H+ + ADP + D-fructose-1,6-bisphosphate | cytosol | 2.7.1.11 | HFBJIN_05430 or HFBJIN_24675 | -
rxn00786_c0: D-fructose-1,6-bisphosphate D-glyceraldehyde-3-phosphate-lyase (glycerone-phosphate-forming) | D-fructose-1,6-bisphosphate <-> Glycerone-phosphate + Glyceraldehyde3-phosphate | cytosol | 4.1.2.13, 4.1.2.7 | HFBJIN_09820 or HFBJIN_15810 or HFBJIN_23135 | -
rxn00611_c0: sn-Glycerol-3-phosphate:NAD+ 2-oxidoreductase | H+ + NADH + Glycerone-phosphate -> NAD + Glycerol-3-phosphate | cytosol | 1.1.1.94 | HFBJIN_06405 | -
rxn01334_c0: Sedoheptulose 1,7-bisphosphate D-glyceraldehyde-3-phosphate-lyase | Sedoheptulose 1,7-bisphosphate <-> Glycerone-phosphate + D-Erythrose4-phosphate | cytosol | 4.1.2.13, 4.1.2.7 | HFBJIN_09820 or HFBJIN_15810 or HFBJIN_23135 | -
rxn01870_c0: D-Fructose 1-phosphate D-glyceraldehyde-3-phosphate-lyase | D-fructose-1-phosphate <-> Glycerone-phosphate + D-Glyceraldehyde | cytosol | 4.1.2.13, 4.1.2.7 | HFBJIN_09820 or HFBJIN_15810 or HFBJIN_23135 | -
rxn15116_c0: beta-D-fructose-1,6-bisphosphate D-glyceraldehyde-3-phosphate-lyase (glycerone-phosphate-forming) | 1,6-di-O-phosphonato-beta-D-fructofuranose <-> Glycerone-phosphate + Glyceraldehyde3-phosphate | cytosol | 4.1.2.13, 4.1.2.7 | HFBJIN_09820 or HFBJIN_15810 or HFBJIN_23135 | -
rxn00554_c0: CTP:D-fructose-6-phosphate 1-phosphotransferase | CTP + D-fructose-6-phosphate -> H+ + CDP + D-fructose-1,6-bisphosphate | cytosol | 2.7.1.11 | HFBJIN_05430 or HFBJIN_24675 | -
rxn00556_c0: UTP:D-fructose-6-phosphate 1-phosphotransferase | UTP + D-fructose-6-phosphate -> H+ + UDP + D-fructose-1,6-bisphosphate | cytosol | 2.7.1.11 | HFBJIN_05430 or HFBJIN_24675 | -
rxn00557_c0: ITP:D-fructose-6-phosphate 1-phosphotransferase | ITP + D-fructose-6-phosphate -> H+ + IDP + D-fructose-1,6-bisphosphate | cytosol | 2.7.1.11 | HFBJIN_05430 or HFBJIN_24675 | -
rxn02380_c0: beta-D-Glucose 6-phosphate ketol-isomerase | beta-D-Glucose 6-phosphate <-> D-fructose-6-phosphate | cytosol | 5.3.1.9 | HFBJIN_01820 | -
rxn01977_c0: alpha-D-Glucose 6-phosphate ketol-isomerase | D-glucose-6-phosphate <-> beta-D-Glucose 6-phosphate | cytosol | 5.3.1.9 | HFBJIN_01820 | -
rxn01169_c0: ATP:beta-D-glucose 6-phosphotransferase | beta-D-Glucose + ATP -> H+ + ADP + beta-D-Glucose 6-phosphate | cytosol | 2.7.1.1, 2.7.1.2 | HFBJIN_24080 or HFBJIN_24985 | -
rxn01343_c0: ATP:Sedoheptulose 7-phosphate 1-phosphotransferase | ATP + Sedoheptulose7-phosphate -> H+ + ADP + Sedoheptulose 1,7-bisphosphate | cytosol | 2.7.1.11 | HFBJIN_05430 or HFBJIN_24675 | -
rxn01346_c0: CTP:Sedoheptulose 7-phosphate 1-phosphotransferase | CTP + Sedoheptulose7-phosphate -> H+ + CDP + Sedoheptulose 1,7-bisphosphate | cytosol | 2.7.1.11 | HFBJIN_05430 or HFBJIN_24675 | -
rxn01347_c0: UTP:Sedoheptulose 7-phosphate 1-phosphotransferase | UTP + Sedoheptulose7-phosphate -> H+ + UDP + Sedoheptulose 1,7-bisphosphate | cytosol | 2.7.1.11 | HFBJIN_05430 or HFBJIN_24675 | -
rxn01348_c0: ITP:Sedoheptulose 7-phosphate 1-phosphotransferase | ITP + Sedoheptulose7-phosphate -> H+ + IDP + Sedoheptulose 1,7-bisphosphate | cytosol | 2.7.1.11 | HFBJIN_05430 or HFBJIN_24675 | -
rxn02314_c0: ATP:D-tagatose-6-phosphate 1-phosphotransferase | ATP + D-Tagatose 6-phosphate -> H+ + ADP + D-Tagatose 1,6-biphosphate | cytosol | 2.7.1.11 | HFBJIN_05430 or HFBJIN_09520 or HFBJIN_24675 | -
rxn02315_c0: CTP:D-Tagatose 6-phosphate 1-phosphotransferase | CTP + D-Tagatose 6-phosphate -> H+ + CDP + D-Tagatose 1,6-biphosphate | cytosol | 2.7.1.11 | HFBJIN_05430 or HFBJIN_24675 | -
rxn02316_c0: UTP:D-Tagatose 6-phosphate 1-phosphotransferase | UTP + D-Tagatose 6-phosphate -> H+ + UDP + D-Tagatose 1,6-biphosphate | cytosol | 2.7.1.11 | HFBJIN_05430 or HFBJIN_24675 | -
rxn02317_c0: ITP:D-Tagatose 6-phosphate 1-phosphotransferase | ITP + D-Tagatose 6-phosphate -> H+ + IDP + D-Tagatose 1,6-biphosphate | cytosol | 2.7.1.11 | HFBJIN_05430 or HFBJIN_24675 | -
rxn15249_c0: ATP:alpha-D-glucose 6-phosphotransferase | ATP + ALPHA-D-GLUCOSE -> H+ + ADP + 6-O-phosphonato-alpha-D-glucopyranose | cytosol | 2.7.1.1, 2.7.1.2 | HFBJIN_24080 or HFBJIN_24985 | -
rxn15364_c0: alpha-D-Glucose 6-phosphate ketol-isomerase | 6-O-phosphonato-alpha-D-glucopyranose <-> 6-O-phosphonato-beta-D-fructofuranose | cytosol | 5.3.1.9 | HFBJIN_01820 | -
rxn15063_c0: CTP:D-fructose-6-phosphate 1-phosphotransferase | CTP + 6-O-phosphonato-beta-D-fructofuranose -> H+ + CDP + 1,6-di-O-phosphonato-beta-D-fructofuranose | cytosol | 2.7.1.11 | HFBJIN_05430 or HFBJIN_24675 | -
rxn15065_c0: UTP:D-fructose-6-phosphate 1-phosphotransferase | UTP + 6-O-phosphonato-beta-D-fructofuranose -> H+ + UDP + 1,6-di-O-phosphonato-beta-D-fructofuranose | cytosol | 2.7.1.11 | HFBJIN_05430 or HFBJIN_24675 | -
rxn15066_c0: ITP:D-fructose-6-phosphate 1-phosphotransferase | ITP + 6-O-phosphonato-beta-D-fructofuranose -> H+ + IDP + 1,6-di-O-phosphonato-beta-D-fructofuranose | cytosol | 2.7.1.11 | HFBJIN_05430 or HFBJIN_24675 | -
rxn15493_c0: ATP:D-fructose-6-phosphate 1-phosphotransferase | ATP + 6-O-phosphonato-beta-D-fructofuranose -> H+ + ADP + 1,6-di-O-phosphonato-beta-D-fructofuranose | cytosol | 2.7.1.11 | HFBJIN_05430 or HFBJIN_24675 | -

Genes: HFBJIN_24080, HFBJIN_24985, HFBJIN_05430, HFBJIN_24675, HFBJIN_01820, HFBJIN_06405, HFBJIN_09820, HFBJIN_15810, HFBJIN_23135, HFBJIN_09520